AGORA2 Salmonella enterica subsp enterica serovar Enteritidis str 596866 70: Galactose metabolism
Organism: Salmonella enterica subsp enterica serovar Enteritidis str 596866 70
9 reactions and 10 genes.

1. galactonate dehydratase, EC 4.2.1.6
   D-Galactonate → 2-Dehydro-3-deoxy-D-galactonate + H2O  (cytosol)
   Genes: SEEE6670_RS37560
   MetaNetX MNXR2500

2. 2-dehydro-3-deoxygalactonokinase, EC 2.7.1.58
   2-Dehydro-3-deoxy-D-galactonate + ATP → 2-Dehydro-3-deoxy-D-galactonate 6-phosphate + ADP + H+  (cytosol)
   Genes: SEEE6670_RS37550
   MetaNetX MNXR33792

3. 2-dehydro-3-deoxy-6-phosphogalactonate aldolase, EC 4.1.2.21
   2-Dehydro-3-deoxy-D-galactonate 6-phosphate ⇌ Glyceraldehyde 3-phosphate + Pyruvate  (cytosol)
   Genes: SEEE6670_RS37555
   MetaNetX MNXR55208

4. Galactokinase, EC 2.7.1.6
   ATP + D-Galactose → ADP + D-galactopyranose 1-phosphate + H+  (cytosol)
   Genes: SEEE6670_RS43645
   MetaNetX MNXR32659

5. Galactose-1-Phosphate Uridylyltransferase, EC 2.7.7.10, 2.7.7.64
   D-galactopyranose 1-phosphate + H+ + UTP ⇌ Diphosphate + UDP-D-galactose(2-)  (cytosol)
   Genes: SEEE6670_RS43640
   Rhea 14212; KEGG R00502; MetaNetX MNXR100014

6. UDPglucose 4-Epimerase, EC 5.1.3.2
   UDPglucose ⇌ UDP-D-galactose(2-)  (cytosol)
   Genes: SEEE6670_RS38715 or SEEE6670_RS43635
   KEGG R00291; MetaNetX MNXR105057

7. UDPglucose-Hexose-1-Phosphate Uridylyltransferase, EC 2.7.7.12
   D-galactopyranose 1-phosphate + UDPglucose ⇌ D-Glucose 1-phosphate + UDP-D-galactose(2-)  (cytosol)
   KEGG R00955; MetaNetX MNXR105090

8. UTP-Glucose-1-Phosphate Uridylyltransferase, EC 2.7.7.9
   D-Glucose 1-phosphate + H+ + UTP ⇌ Diphosphate + UDPglucose  (cytosol)
   Genes: SEEE6670_RS37235 or SEEE6670_RS38760
   MetaNetX MNXR69105

9. Galactitol-1-phosphate dehydrogenase, EC 1.1.1.251
   Galactitol 1-phosphate + NAD+ ⇌ H+ + NADH + D-Tagatose 6-phosphate  (cytosol)
   Genes: SEEE6670_RS31360
   MetaNetX MNXR2713

Genes: SEEE6670_RS37550, SEEE6670_RS37555, SEEE6670_RS37560, SEEE6670_RS43645, SEEE6670_RS43640, SEEE6670_RS37235, SEEE6670_RS38760, SEEE6670_RS31360, SEEE6670_RS38715, SEEE6670_RS43635